One subsystem of SRR9275525.asm1 (Gibbons-Lab/2021_microbiome_course_data), a genome-scale metabolic model of an organism or community that the file does not name: 5 reactions and 4 genes.
The model file names no subsystems; reactions are grouped by the subsystem or pathway that their identifiers have in BiGG, VMH, KEGG or MetaCyc, so a group may be only a fragment of its pathway.

reaction | equation | compartment | EC | gene rule | PMID
Acetyl-CoA C-acyltransferase (hexanoyl-CoA) (r) | Acetyl-CoA + Hexanoyl-CoA (n-C6:0CoA) <-> 3-Oxooctanoyl-CoA + Coenzyme A | cytosol | 2.3.1.9 | - | -
Acetyl-CoA carboxylase | Acetyl-CoA + ATP + Bicarbonate -> ADP + H+ + Malonyl CoA + Phosphate | cytosol | 6.4.1.2 | k141_19_2 or k141_19_3 or (k141_19_2 and k141_19_3) | -
Malonyl-CoA-ACP transacylase | Acyl carrier protein + Malonyl CoA <-> Coenzyme A + Malonyl-[acyl-carrier protein] | cytosol | 2.3.1.-, 2.3.1.0, 2.3.1.39, 2.3.1.85, 2.3.1.86 | k141_19_1 or (k141_19_1 and k141_6_1) | -
Acyl-CoA dehydrogenase (decanoyl-CoA) | Decanoyl-CoA (n-C10:0CoA) + Flavin adenine dinucleotide oxidized <-> Trans-Dec-2-enoyl-CoA + Flavin adenine dinucleotide reduced | cytosol | 1.3.99.3 | - | -
3-cis-2-trans-enoyl-CoA isomerase | Tetradecenoyl-CoA (n-C14:1CoA) <-> Trans-Tetradec-2-enoyl-CoA | cytosol | 5.3.3.8 | - | -

Genes: k141_19_2, k141_19_3, k141_19_1, k141_6_1

Subsystem: Membrane Lipid Metabolism